SRR9206446.asm1 (Gibbons-Lab/2021_microbiome_course_data): Amino acids and related molecules
Organism: an organism or community that the file does not name
18 reactions and 12 genes.
The model file names no subsystems; reactions are grouped by the subsystem or pathway that their identifiers have in BiGG, VMH, KEGG or MetaCyc, so a group may be only a fragment of its pathway.

1. Tetrahydrodipicolinate acetyltransferase, EC 2.3.1.-, 2.3.1.89
   Acetyl-CoA + H2O + 2,3,4,5-Tetrahydrodipicolinate <-> N Acetyl L 2 amino 6 oxopimelate + Coenzyme A  (cytosol)

2. Acetyl L L diaminopimelate aminotransferase
   N Acetyl L 2 amino 6 oxopimelate + L-Glutamate -> N6 Acetyl LL 2 6 diaminopimelate + 2-Oxoglutarate  (cytosol)
   Genes: k141_55_11

3. N6 acetyl LL 2 6 diaminoheptanedioate amidohydrolase
   N6 Acetyl LL 2 6 diaminopimelate + H2O <-> LL-2,6-Diaminoheptanedioate + Acetate  (cytosol)

4. Histidinol phosphate transaminase, EC 2.6.1.9
   L-Glutamate + 3-(Imidazol-4-yl)-2-oxopropyl phosphate <-> 2-Oxoglutarate + L-Histidinol phosphate  (cytosol)
   Genes: k141_61_62

5. Dihydroxy acid dehydratase  2 3 dihydroxy 3 methylpentanoate
   (R)-2,3-Dihydroxy-3-methylpentanoate -> R 2 Oxo 3 methylpentanoate + H2O  (cytosol)
   Genes: k141_83_57

6. Isoleucine dehydrogenase, EC 1.4.1.20, 1.4.1.9
   H2O + L-Isoleucine + Nicotinamide adenine dinucleotide <-> R 2 Oxo 3 methylpentanoate + H+ + Nicotinamide adenine dinucleotide - reduced + Ammonium  (cytosol)

7. Imidazole glycerol 3 phosphate synthase, EC 2.4.2.-, 4.1.3.-
   L-Glutamine + 5-[(5-phospho-1-deoxyribulos-1-ylamino)methylideneamino]-1-(5-phosphoribosyl)imidazole-4-carboxamide -> 5-Amino-1-(5-Phospho-D-ribosyl)imidazole-4-carboxamide + D-erythro-1-(Imidazol-4-yl)glycerol 3-phosphate + L-Glutamate + H+  (cytosol)
   Genes: k141_36_133 or (k141_36_131 and k141_36_133)

8. Imidazoleglycerol phosphate dehydratase, EC 4.2.1.19
   D-erythro-1-(Imidazol-4-yl)glycerol 3-phosphate -> H2O + 3-(Imidazol-4-yl)-2-oxopropyl phosphate  (cytosol)
   Genes: k141_61_61

9. Imidazolonepropionase, EC 3.5.2.7
   4-Imidazolone-5-propanoate + H2O -> N-Formimidoyl-L-glutamate  (cytosol)
   Genes: k141_80_17

10. L methionine S oxide reductase  trdrd, EC 1.8.4.13, 1.8.4.14
   L Methionine S oxide + Reduced thioredoxin -> H2O + L-Methionine + Oxidized thioredoxin  (cytosol)
   Genes: k141_52_13

11. L methionine R oxide  H2O2
   Hydrogen peroxide + L-Methionine -> H2O + L methionine R oxide  (cytosol)
   Genes: k141_52_13

12. L methionine R oxide reductase  trdrd
   L methionine R oxide + Reduced thioredoxin -> H2O + L-Methionine + Oxidized thioredoxin  (cytosol)
   Genes: k141_52_13

13. Phosphoribosyl AMP cyclohydrolase, EC 3.5.4.19
   H2O + 1-(5-Phosphoribosyl)-AMP -> 1-(5-Phosphoribosyl)-5-[(5-phosphoribosylamino)methylideneamino]imidazole-4-carboxamide  (cytosol)
   Genes: k141_36_134

14. 5 deoxyribos 5 ylhomocysteinase, EC 4.4.1.21
   H2O + S-Ribosyl-L-homocysteine -> L-Homocysteine + D-Ribose  (cytosol)

15. Sulfinoalanine decarboxylase, EC 4.1.1.15, 4.1.1.29
   L-Cysteate + H+ -> CO2 + Taurine  (cytosol)

16. O succinylhomoserine lyase  methanethiol, EC 4.2.99.9
   Methanethiol + O-Succinyl-L-homoserine -> H+ + L-Methionine + Succinate  (cytosol)
   Genes: k141_90_29

17. Tryptophanase  L cysteine, EC 4.4.1.1, 4.4.1.28, 4.4.1.8
   L-Cysteine + H2O -> Hydrogen sulfide + Ammonium + Pyruvate  (cytosol)
   Genes: k141_33_22

18. 2 keto 4 methylthiobutyrate transamination
   2-keto-4-methylthiobutyrate + L-Aspartate -> L-Methionine + Oxaloacetate  (cytosol)
   Genes: k141_45_101

Genes: k141_55_11, k141_83_57, k141_61_62, k141_36_133, k141_36_131, k141_61_61, k141_80_17, k141_52_13, k141_36_134, k141_90_29, k141_33_22, k141_45_101